Two-component system - Clostridium kluyveri NBRC 12016
KEGG pathway ckr02020
Organism: Clostridium kluyveri NBRC 12016 (Prokaryotes > Bacteria > Clostridia > Clostridium)
Derived from the reference map by orthology, which does not show that the pathway is active here.
Class: Environmental Information Processing > Signal transduction

[Interactions and regulation (reference wiring, genes placed by orthology)]
* Orthophosphate is linked to CKR_1243 [phoR]/CKR_2257 [phoR]/CKR_3214 [phoR] (relation type not given).
* CKR_1243 [phoR]/CKR_2257 [phoR]/CKR_3214 [phoR] activates CKR_1242 [phoB1] by phosphorylation.
* CKR_1256 [cssS]/CKR_0609 [cssS]/CKR_0608 [cssS] activates CKR_1255 [cssR]/CKR_0610 [cssR] by phosphorylation.
* CKR_1255 [cssR]/CKR_0610 [cssR] induces expression of CKR_2391 [degP]/CKR_0734 [degP].
* Potassium cation activates CKR_1364 [kdpD]/CKR_1992 [kdpD].
* CKR_1364 [kdpD]/CKR_1992 [kdpD] activates CKR_1365 [kdpE]/CKR_1991 [kdpE] by phosphorylation.
* CKR_1365 [kdpE]/CKR_1991 [kdpE] induces expression of CKR_1366 [kdpA], CKR_1367 [kdpB] and CKR_1368 [kdpC].
* CKR_2661 [rpoN] induces expression of CKR_1105 [pilA]/CKR_1012 [pilA]/CKR_1018 [pilA].
* CKR_0312 [braS] activates CKR_0311 [braR] by phosphorylation.
* CKR_0311 [braR] induces expression of CKR_0315 [bceA] and CKR_0316 [bceB].
* The complex of CKR_1868 [cheA]/CKR_1023 [cheA] + CKR_1188 [mcp] group (CKR_1188 [mcp], CKR_1025 [mcp], CKR_1372 [mcp], CKR_0361 [mcp], CKR_0657 [mcp], CKR_1896 [mcp], CKR_2512 [mcp], CKR_2478 [mcp], CKR_1666 [mcp], CKR_1965 [mcp], CKR_1980 [mcp], CKR_1785 [mcp], CKR_2046 [mcp], CKR_2071 [mcp], CKR_2427 [mcp], CKR_3040 [mcp], CKR_2698 [mcp], CKR_2758 [mcp]) + CKR_1865 [cheW]/CKR_1872 [cheW]/CKR_1024 [cheW] activates CKR_1866 [cheY]/CKR_1022 [cheY] and CKR_0509 [cheB]/CKR_1870 [cheB] by phosphorylation.
* CKR_0509 [cheB]/CKR_1870 [cheB] inhibits CKR_1188 [mcp] group by demethylation.
* CKR_1869 [cheR] activates CKR_1188 [mcp] group by methylation.
* CKR_2069 [vanSB]/CKR_0015 [vanSC] activates CKR_0014 [vanRC] by phosphorylation.
* CKR_1884 [arlS] activates CKR_1885 [arlR] by phosphorylation.
* CKR_1862 [flgM] inhibits CKR_1068 [fliA].

[Genes]
* CKR_1243: hypothetical protein [K07636; EC 2.7.13.3]
* CKR_2257: hypothetical protein [K07636; EC 2.7.13.3]
* CKR_3214: hypothetical protein [K07636; EC 2.7.13.3]
* CKR_1242: hypothetical protein [K07658]
* CKR_1244: hypothetical protein [K02040]
* CKR_0699: hypothetical protein [K07660]
* CKR_1256: hypothetical protein [K07650; EC 2.7.13.3]
* CKR_0609: hypothetical protein [K07650; EC 2.7.13.3]
* CKR_0608: hypothetical protein [K07650; EC 2.7.13.3]
* CKR_1255: hypothetical protein [K07770]
* CKR_0610: hypothetical protein [K07770]
* CKR_2391: hypothetical protein [K04771; EC 3.4.21.107]
* CKR_0734: hypothetical protein [K04771; EC 3.4.21.107]
* CKR_1850: hypothetical protein [K02406]
* CKR_1047: hypothetical protein [K02406]
* CKR_1068: hypothetical protein [K02405]
* CKR_3350: hypothetical protein [K02556]
* CKR_1364: hypothetical protein [K07646; EC 2.7.13.3]
* CKR_1992: hypothetical protein [K07646; EC 2.7.13.3]
* CKR_1365: hypothetical protein [K07667]
* CKR_1991: hypothetical protein [K07667]
* CKR_1366: hypothetical protein [K01546]
* CKR_1367: hypothetical protein [K01547; EC 7.2.2.6]
* CKR_1368: hypothetical protein [K01548]
* CKR_0123: hypothetical protein [K07775]
* CKR_3213: hypothetical protein [K07775]
* dnaA (CKR_0001): chromosomal replication initiator protein dnaA [K02313]
* CKR_0315: hypothetical protein [K11631]
* CKR_0316: hypothetical protein [K11632]
* CKR_0312: hypothetical protein [K19081; EC 2.7.13.3]
* CKR_0311: hypothetical protein [K19082]
* CKR_3127: hypothetical protein [K11633; EC 2.7.13.3]
* CKR_0578: hypothetical protein [K14982; EC 2.7.13.3]
* CKR_2654: hypothetical protein [K14982; EC 2.7.13.3]
* CKR_2069: hypothetical protein [K18345; EC 2.7.13.3]
* CKR_0015: hypothetical protein [K18350; EC 2.7.13.3]
* CKR_0014: hypothetical protein [K18349]
* CKR_1884: hypothetical protein [K18940; EC 2.7.13.3]
* CKR_1885: hypothetical protein [K18941]
* CKR_1186: hypothetical protein [K20487; EC 2.7.13.3]
* CKR_3092: hypothetical protein [K20484; EC 3.13.2.4]
* CKR_1183: hypothetical protein [K20490]
* CKR_1184: hypothetical protein [K20491]
* CKR_1185: hypothetical protein [K20492]
* CKR_1134: hypothetical protein [K07699]
* CKR_0256: hypothetical protein [K05964; EC 2.7.7.61]
* CKR_2124: hypothetical protein [K00027; EC 1.1.1.38]
* CKR_2659: hypothetical protein [K09697; EC 7.2.2.4]
* CKR_2660: hypothetical protein [K09696]
* CKR_0347: hypothetical protein [K07813]
* CKR_2975: hypothetical protein [K07813]
* CKR_2756: hypothetical protein [K07813]
* CKR_1856: hypothetical protein [K03563]
* CKR_2403: hypothetical protein [K11621]
* CKR_3434: hypothetical protein [K02279]
* CKR_3432: hypothetical protein [K02283; EC 7.4.2.8]
* CKR_0376: hypothetical protein [K04751]
* CKR_2978: hypothetical protein [K04751]
* CKR_0105: hypothetical protein [K01915; EC 6.3.1.2]
* CKR_3261: hypothetical protein [K00626; EC 2.3.1.9]
* CKR_3262: hypothetical protein [K00626; EC 2.3.1.9]
* CKR_3263: hypothetical protein [K00626; EC 2.3.1.9]
* CKR_2661: hypothetical protein [K03092]
* CKR_1105: hypothetical protein [K02650]
* CKR_1012: hypothetical protein [K02650]
* CKR_1018: hypothetical protein [K02650]
* CKR_1869: hypothetical protein [K00575; EC 2.1.1.80]
* CKR_1188: hypothetical protein [K03406]
* CKR_1025: hypothetical protein [K03406]
* CKR_1372: hypothetical protein [K03406]
* CKR_0361: hypothetical protein [K03406]
* CKR_0657: hypothetical protein [K03406]
* CKR_1896: hypothetical protein [K03406]
* CKR_2512: hypothetical protein [K03406]
* CKR_2478: hypothetical protein [K03406]
* CKR_1666: hypothetical protein [K03406]
* CKR_1965: hypothetical protein [K03406]
* CKR_1980: hypothetical protein [K03406]
* CKR_1785: hypothetical protein [K03406]
* CKR_2046: hypothetical protein [K03406]
* CKR_2071: hypothetical protein [K03406]
* CKR_2427: hypothetical protein [K03406]
* CKR_3040: hypothetical protein [K03406]
* CKR_2698: hypothetical protein [K03406]
* CKR_2758: hypothetical protein [K03406]
* CKR_1865: hypothetical protein [K03408]
* CKR_1872: hypothetical protein [K03408]
* CKR_1024: hypothetical protein [K03408]
* CKR_1868: hypothetical protein [K03407; EC 2.7.13.3]
* CKR_1023: hypothetical protein [K03407; EC 2.7.13.3]
* CKR_1866: hypothetical protein [K03413]
* CKR_1022: hypothetical protein [K03413]
* CKR_0509: hypothetical protein [K03412; EC 3.1.1.61, 3.5.1.44]
* CKR_1870: hypothetical protein [K03412; EC 3.1.1.61, 3.5.1.44]
* CKR_0973: hypothetical protein [K07720]
* CKR_3264: hypothetical protein [K01791; EC 5.1.3.14]
* CKR_1862: hypothetical protein [K02398]
